Sesquiterpenoid and triterpenoid biosynthesis in an organism or community that the file does not name
Subsystem of rk_C_griseus (natJimenez/eukaryo_methods), a genome-scale metabolic model of an organism or community that the file does not name. It holds 3 reactions and 1 gene.
The model file names no subsystems; reactions are grouped by the subsystem or pathway that their identifiers have in BiGG, VMH, KEGG or MetaCyc, so a group may be only a fragment of its pathway.

1. (3S)-2,3-epoxy-2,3-dihydrosqualene mutase (cyclizing, lupeol-forming), EC 5.4.99.41
   (S)-2,3-Epoxysqualene <=> Lupeol  (system)
   Genes: EGV98031.1
   Note: Included by getKEGGModelForOrganism (using HMMs)

2. (3S)-2,3-epoxy-2,3-dihydrosqualene mutase (cyclizing, beta-amyrin-forming), EC 5.4.99.39
   (S)-2,3-Epoxysqualene <=> beta-Amyrin  (system)
   Genes: EGV98031.1
   Note: Included by getKEGGModelForOrganism (using HMMs)

3. (S)-2,3-epoxysqualene mutase (cyclizing, cucurbitadienol-forming), EC 5.4.99.33
   (S)-2,3-Epoxysqualene <=> Cucurbitadienol  (system)
   Genes: EGV98031.1
   Note: Included by getKEGGModelForOrganism (using HMMs)